Cysteine and methionine metabolism in an organism or community that the file does not name
Subsystem of bin30.fa_assembly.RAST.mdl (vicru93/Community-scale-metabolic-modelling-in-AD), a genome-scale metabolic model of an organism or community that the file does not name. It holds 4 reactions.
The model file names no subsystems; reactions are grouped by the subsystem or pathway that their identifiers have in BiGG, VMH, KEGG or MetaCyc, so a group may be only a fragment of its pathway.

1. acetyl-CoA:L-serine O-acetyltransferase (rxn00423_c0), EC 2.3.1.30
   Acetyl-CoA + L-Serine → O-Acetyl-L-serine + CoA  (cytosol)

2. O3-acetyl-L-serine:hydrogen-sulfide 2-amino-2-carboxyethyltransferase (rxn00649_c0), EC 2.5.1.47, 2.5.1.65
   H2S + O-Acetyl-L-serine → Acetate + L-Cysteine  (cytosol)

3. S-adenosyl-L-methionine methylthioadenosine-lyase (1-aminocyclopropane-1-carboxylate-forming) (rxn00128_c0), EC 4.4.1.14
   H+ + 5-Methylthioadenosine + 1-Aminocyclopropane-1-carboxylate → S-Adenosyl-L-methionine  (cytosol)

4. 5-Methyltetrahydropteroyltri-L-glutamate:L-homocysteine S-methyltransferase (rxn03052_c0), EC 2.1.1.14
   L-Methionine + Tetrahydropteroyltri-L-glutamate → Homocysteine + 5-Methyltetrahydropteroyltri-L-glutamate  (cytosol)